1261064.4 (emmamglass/bacterialvaginosis_interactions): Alanine, aspartate and glutamate metabolism
Organism: Gardnerella vaginalis JCP8066
10 reactions and 12 genes.
The model file names no subsystems; reactions are grouped by the subsystem or pathway that their identifiers have in BiGG, VMH, KEGG or MetaCyc, so a group may be only a fragment of its pathway.
Gene identifiers with a prefix, such as gvg:HMPREF0421_20588, appear to be sequence matches in KEGG and can belong to other species.

- L-Aspartate + Citrulline + ATP → PPi + AMP + 2 H+ + L-Argininosuccinate in the cytosol. ARGSS (EC 6.3.4.5), encoded by gvg:HMPREF0421_20588.
- L-Argininosuccinate ⇌ L-Arginine + Fumarate in the cytosol. 2-(Nomega-L-arginino)succinate arginine-lyase (fumarate-forming) (EC 4.3.2.1), encoded by gvg:HMPREF0421_20589.
- 2 H2O + NAD + 1-Pyrroline-5-carboxylate ⇌ NADH + L-Glutamate + H+ in the cytosol. 1-Pyrroline-5-Carboxylate Dehydrogenase (EC 1.5.1.12), no gene assigned.
- NH3 + L-Glutamate + ATP → L-Glutamine + ADP + Phosphate + H+ in the cytosol. Glutamate-Ammonia Ligase (EC 6.3.1.2), encoded by gva:HMPREF0424_1112 or gvg:HMPREF0421_20432.
- H2O + L-Glutamine → NH3 + L-Glutamate in the cytosol. GLUN (EC 3.5.1.2, 3.5.1.38, 6.3.5.4), encoded by haxi:HAALTHF_04080n or gvg:HMPREF0421_20758 or gvg:HMPREF0421_20757.
- 2-Oxoglutarate + L-Alanine ⇌ Pyruvate + L-Glutamate in the cytosol. ALT (EC 2.6.1.2), encoded by gvg:HMPREF0421_20798 or gvh:HMPREF9231_0108.
- 2-Oxoglutarate + L-Aspartate ⇌ Oxaloacetate + L-Glutamate in the cytosol. 2-oxoglutarate-glutamate aminotransferase (EC 2.6.1.1), encoded by gvg:HMPREF0421_20325.
- NADP + 2 L-Glutamate ⇌ NADPH + 2-Oxoglutarate + L-Glutamine + H+ in the cytosol. GOGAT (EC 1.4.1.13), encoded by pyc:TQ32_05400.
- H2O + NADP + L-Glutamate ⇌ NADPH + NH3 + 2-Oxoglutarate + H+ in the cytosol. Glutamate Dehydrogenase 2 (EC 1.4.1.3, 1.4.1.4), encoded by pyc:TQ32_05400.
- L-Glutamine + D-fructose-6-phosphate ⇌ L-Glutamate + D-Glucosamine phosphate in the cytosol. Glucosamine--Fructose-6-Phosphate Aminotransferase (Isomerizing) (EC 2.6.1.16), encoded by gvh:HMPREF9231_0647.

Genes: gva:HMPREF0424_1112, gvg:HMPREF0421_20432, gvg:HMPREF0421_20589, gvg:HMPREF0421_20588, gvg:HMPREF0421_20798, gvh:HMPREF9231_0108, haxi:HAALTHF_04080n, gvg:HMPREF0421_20758, gvg:HMPREF0421_20757, gvg:HMPREF0421_20325, pyc:TQ32_05400, gvh:HMPREF9231_0647